Urea cycle/amino group metabolism in Homo sapiens
Subsystem of Homo sapiens (SystemsBioinformatics/ecmtool), a genome-scale metabolic model of Homo sapiens. It holds 4 reactions and 4 genes.

reaction | equation | compartment | EC | gene rule | PMID
ARGN: Arginase | L-Arginine + H2O => Ornithine + Urea CH4N2O | cytosol | 3.5.3.1 | ARG1 | -
ORNDC: Ornithine Decarboxylase | H+ + Ornithine => CO2 + Putrescine | cytosol | 4.1.1.17 | ODC1 | -
SPMS: Spermidine synthase | S-Adenosylmethioninamine + Putrescine => 5-Methylthioadenosine + H+ + Spermidine | cytosol | 2.5.1.16 | SRM | -
SPRMS: Spermine synthase | S-Adenosylmethioninamine + Spermidine => 5-Methylthioadenosine + H+ + Spermine C10H30N4 | cytosol | 2.5.1.16, 2.5.1.22 | SMS | -

Genes: ARG1, ODC1, SRM, SMS